KBase model GCF_000230895.2: Amino sugar and nucleotide sugar metabolism
Organism: Mycolicibacterium rhodesiae NBB3
10 reactions and 17 genes.
The model file names no subsystems; reactions are grouped by the subsystem or pathway that their identifiers have in BiGG, VMH, KEGG or MetaCyc, so a group may be only a fragment of its pathway.

1. N-Acetyl-D-glucosamine-6-phosphate amidohydrolase, EC 3.5.1.25
   H2O + N-Acetyl-D-glucosamine 6-phosphate ⇌ Acetate + D-Glucosamine phosphate  (cytosol)
   Genes: MYCRHN_RS30085

2. D-glucosamine-6-phosphate aminohydrolase (ketol isomerizing), EC 3.5.99.6
   H2O + D-Glucosamine phosphate → NH3 + D-fructose-6-phosphate  (cytosol)
   Genes: MYCRHN_RS30090

3. D-Glucosamine 1-phosphate 1,6-phosphomutase, EC 5.4.2.10
   D-Glucosamine1-phosphate ⇌ D-Glucosamine phosphate  (cytosol)
   Genes: MYCRHN_RS02965

4. UDP-N-acetylmuramate:NADP+ oxidoreductase, EC 1.1.1.158, 1.3.1.98
   NADP + UDP-MurNAc ⇌ NADPH + H+ + UDP-N-acetylglucosamine enolpyruvate  (cytosol)
   Genes: MYCRHN_RS05525

5. Phosphoenolpyruvate:UDP-N-acetyl-D-glucosamine 1-carboxyvinyl-transferase, EC 2.5.1.7
   UDP-N-acetylglucosamine + Phosphoenolpyruvate ⇌ Phosphate + UDP-N-acetylglucosamine enolpyruvate  (cytosol)
   Genes: MYCRHN_RS18695

6. chitobiose N-acetylglucosaminohydrolase, EC 3.2.1.52
   H2O + Chitobiose → 2 N-Acetyl-D-glucosamine  (cytosol)
   Genes: MYCRHN_RS03925 and MYCRHN_RS07320

7. Acetyl-CoA:D-glucosamine-1-phosphate N-acetyltransferase, EC 2.3.1.157
   Acetyl-CoA + D-Glucosamine1-phosphate → CoA + H+ + N-Acetyl-D-glucosamine1-phosphate  (cytosol)
   Genes: MYCRHN_RS16625

8. UTP:N-acetyl-alpha-D-glucosamine-1-phosphate uridylyltransferase, EC 2.7.7.23
   UTP + N-Acetyl-D-glucosamine1-phosphate ⇌ PPi + UDP-N-acetylglucosamine  (cytosol)
   Genes: MYCRHN_RS16625

9. UDP-N-acetyl-D-glucosamine 4-epimerase, EC 5.1.3.2, 5.1.3.7
   UDP-N-acetylglucosamine ⇌ UDP-N-acetyl-D-galactosamine  (cytosol)
   Genes: MYCRHN_RS06255 and MYCRHN_RS01500 and MYCRHN_RS17290 and MYCRHN_RS19190 and MYCRHN_RS10605 and MYCRHN_RS30235 and MYCRHN_RS12670 and MYCRHN_RS05245 and MYCRHN_RS30890

10. UDP-N-acetyl-D-glucosamine 2-epimerase, EC 5.1.3.14
   UDP-N-acetylglucosamine → UDP-N-acetyl-D-mannosamine  (cytosol)

Genes: MYCRHN_RS06255, MYCRHN_RS01500, MYCRHN_RS17290, MYCRHN_RS19190, MYCRHN_RS10605, MYCRHN_RS30235, MYCRHN_RS12670, MYCRHN_RS05245, MYCRHN_RS30890, MYCRHN_RS30085, MYCRHN_RS30090, MYCRHN_RS05525, MYCRHN_RS18695, MYCRHN_RS03925, MYCRHN_RS07320, MYCRHN_RS16625, MYCRHN_RS02965